One subsystem of Lahtvee2016 - Automatically generated model for S. cerevisiae - osmo400_1 (BioModels MODEL1511100012), a genome-scale metabolic model of Saccharomyces cerevisiae: 9 reactions.

reaction | equation | compartment | EC | gene rule | PMID
ADP-sulfurylase | ADP + sulfate => 5'-adenylyl sulfate + phosphate | cytosol | 2.7.7.5 | - | -
Adenylyl-sulfate kinase | 5'-adenylyl sulfate + ATP => ADP + 3'-phospho-5'-adenylyl sulfate | cytosol | 2.7.1.25 | - | -
Phosphoadenosine phosphosulfate reductase | 3'-phospho-5'-adenylyl sulfate + reduced thioredoxin => adenosine 3',5'-bisphosphate + sulfite + oxidized thioredoxin | cytosol | 1.8.4.8 | - | -
3'(2'),5'-bisphosphate nucleotidase | adenosine 3',5'-bisphosphate + H2O => AMP + phosphate | cytosol | 3.1.3.7 | - | -
Sulfite reductase [NADPH] subunit beta | 3 NADPH + sulfite <=> 3 NADP(+) + H2S + 3 H2O | cytosol | 1.8.1.2 | - | -
Putative cysteine synthase | O-acetyl-L-serine + H2S => acetate + L-cysteine | cytosol | 2.5.1.47 | - | -
Homoserine O-acetyltransferase | acetyl-CoA + L-homoserine <=> CoA + O-acetyl-L-homoserine | cytosol | 2.3.1.31 | - | -
Sulfate adenylyltransferase | ATP + sulfate => 5'-adenylyl sulfate + diphosphate | cytosol | 2.7.7.4 | - | -
Serine transacetylase | acetyl-CoA + L-serine => CoA + O-acetyl-L-serine | cytosol | 2.3.1.30 | - | -

Subsystem: Cysteine metabolism